Pathway: Sulfur cycle - Corynebacterium simulans
KEGG pathway csp01320
Organism: Corynebacterium simulans (Prokaryotes > Bacteria > Actinomycetota > Corynebacterium)
The steps and any description are KEGG's general ones. This genome's genes are matched to them by orthology.
Class: Pathway map

Sulfur is one of the six most common chemical elements CHNOPS that constitute living organisms. This map shows a biogeochemical cycle of sulfur compounds and how different microorganisms are responsible for chemical transformations under different environments including atmospheric, hydrospheric and lithospheric environments. Details of chemical reactions and responsible enzymes are shown in map00920 for Sulfur metabolism. Here chemical transformations are represented by KEGG modules, including sulfur reduction from elemental sulfur to hydrogen sulfide by sulfur-reducing bacteria and archaea, sulfide oxidation from hydrogen sulfide to elemental sulfur by sulfur-oxidizing phototrophs, sulfur oxidataion from thiosulfate to sulfate by sulfur-oxidizing chemotrophs, dissimilatory sulfate reduction by sulfate-reducing bacteria and archaea, and assimilatory sulfate reduction by both prokaryotes and eukaryotes excluding animals.

## Assimilatory sulfate reduction, sulfate => H2S (module M00176, partly present)
1. Sulfate => Adenylyl sulfate. ATP + Sulfate <=> Diphosphate + Adenylyl sulfate (R00529, EC 2.7.7.4). Catalysed by sulfate adenylyltransferase subunit 1: cysN (WM42_1681); sulfate adenylyltransferase subunit 2: cysD (WM42_1680).
2. Adenylyl sulfate => 3'-Phosphoadenylyl sulfate. Reaction R00509. No gene is listed for this step.
3. 3'-Phosphoadenylyl sulfate => Sulfite. Thioredoxin + 3'-Phosphoadenylyl sulfate <=> Thioredoxin disulfide + Sulfite + Adenosine 3',5'-bisphosphate (R02021, EC 1.8.4.8). Catalysed by phosphoadenosine phosphosulfate reductase: cysH (WM42_1679).
4. Sulfite => Hydrogen sulfide. Hydrogen sulfide + 6 Oxidized ferredoxin + 3 H2O <=> Sulfite + 6 Reduced ferredoxin + 6 H+ (R00859, EC 1.8.7.1). Catalysed by sulfite reductase (ferredoxin): WM42_0706.

## Further reactions
* Hydrogen sulfide => L-Cysteine. O-Acetyl-L-serine + Hydrogen sulfide <=> L-Cysteine + Acetate (R00897, EC 2.5.1.47). Catalysed by cysteine synthase: cysK (WM42_1881).

## Modules complete in this genome
* Cysteine biosynthesis, serine => cysteine (M00021)
